# Ribosome - Mycoplasmoides gallisepticum R(high)
KEGG pathway mgh03010
Organism: Mycoplasmoides gallisepticum R(high) (Prokaryotes > Bacteria > Mycoplasmatota > Mycoplasmoides)
The steps and any description are KEGG's general ones. This genome's genes are matched to them by orthology.
Class: Genetic Information Processing > Translation

Genes:
  rplA (MGAH_0504): large subunit ribosomal protein L1 [K02863]
  rplJ (MGAH_0872): large subunit ribosomal protein L10 [K02864]
  rplK (MGAH_0503): large subunit ribosomal protein L11 [K02867]
  rplM (MGAH_1154): large subunit ribosomal protein L13 [K02871]
  rplN (MGAH_0726): large subunit ribosomal protein L14 [K02874]
  rplO (MGAH_0739): large subunit ribosomal protein L15 [K02876]
  rplP (MGAH_0721): large subunit ribosomal protein L16 [K02878]
  rplQ (MGAH_0441): large subunit ribosomal protein L17 [K02879]
  rplR (MGAH_0735): large subunit ribosomal protein L18 [K02881]
  rplS (MGAH_0438): large subunit ribosomal protein L19 [K02884]
  rplT (MGAH_1274): large subunit ribosomal protein L20 [K02887]
  rplU (MGAH_1290): large subunit ribosomal protein L21 [K02888]
  rplV (MGAH_0716): large subunit ribosomal protein L22 [K02890]
  rplW (MGAH_0711): large subunit ribosomal protein L23 [K02892]
  rplX (MGAH_0728): large subunit ribosomal protein L24 [K02895]
  rpmA (MGAH_1292): large subunit ribosomal protein L27 [K02899]
  rpmB (MGAH_0253): large subunit ribosomal protein L28 [K02902]
  rpmC (MGAH_0723): large subunit ribosomal protein L29 [K02904]
  rplC (MGAH_0707): large subunit ribosomal protein L3 [K02906]
  rpmE (MGAH_0862): large subunit ribosomal protein L31 [K02909]
  rpL32 (MGAH_1326): large subunit ribosomal protein L32 [K02911]
  rpmG (MGAH_1319): large subunit ribosomal protein L33 [K02913]
  rpmG (MGAH_1355): large subunit ribosomal protein L33 [K02913]
  rpL34 (MGAH_1323d): large subunit ribosomal protein L34 [K02914]
  rpmI (MGAH_1273): large subunit ribosomal protein L35 [K02916]
  rpL36 (MGAH_1320d): large subunit ribosomal protein L36 [K02919]
  rplD (MGAH_0710): large subunit ribosomal protein L4 [K02926]
  rplE (MGAH_0729): large subunit ribosomal protein L5 [K02931]
  rplF (MGAH_0734): large subunit ribosomal protein L6 [K02933]
  rplL (MGAH_0874): large subunit ribosomal protein L7/L12 [K02935]
  rplI (MGAH_0420): large subunit ribosomal protein L9 [K02939]
  rpsJ (MGAH_0705): small subunit ribosomal protein S10 [K02946]
  rpsK (MGAH_0445): small subunit ribosomal protein S11 [K02948]
  rpsL (MGAH_0262): small subunit ribosomal protein S12 [K02950]
  rpsM (MGAH_0447): small subunit ribosomal protein S13 [K02952]
  rpsN (MGAH_0732): small subunit ribosomal protein S14 [K02954]
  rpsO (MGAH_0766): small subunit ribosomal protein S15 [K02956]
  rpsP (MGAH_0440): small subunit ribosomal protein S16 [K02959]
  rpsQ (MGAH_0725): small subunit ribosomal protein S17 [K02961]
  rpsR (MGAH_0421): small subunit ribosomal protein S18 [K02963]
  rpsS (MGAH_0714): small subunit ribosomal protein S19 [K02965]
  rpsB (MGAH_0242): small subunit ribosomal protein S2 [K02967]
  rpsU (MGAH_1330d): small subunit ribosomal protein S21 [K02970]
  rpsC (MGAH_0717): small subunit ribosomal protein S3 [K02982]
  rpsD (MGAH_0264): small subunit ribosomal protein S4 [K02986]
  rpsE (MGAH_0737): small subunit ribosomal protein S5 [K02988]
  rpsF (MGAH_0423): small subunit ribosomal protein S6 [K02990]
  rpsG (MGAH_0261): small subunit ribosomal protein S7 [K02992]
  rpsH (MGAH_0733): small subunit ribosomal protein S8 [K02994]
  rpsI (MGAH_1055): small subunit ribosomal protein S9 [K02996]
